Arginine and proline metabolism in Helicobacter pylori R046Wa
Subsystem of AGORA2 Helicobacter pylori R046Wa, a genome-scale metabolic model of Helicobacter pylori R046Wa, version 2.01. It holds 24 reactions and 32 genes.
Reactions are grouped by the subsystem they have in other AGORA2 strains.

1. 1-Pyrroline-4-hydroxy-2-carboxylate aminohydrolase (decyclizing) (1P4H2CBXLAH), EC 3.5.4.22
   1-Pyrroline-4-hydroxy-2-carboxylate + Water + proton <-> 2,5-Dioxopentanoate + Ammonium  (cytoplasm)
   Genes: OUO_RS0102385

2. 5-deoxyadenosine nuclosidase (5DOAN)
   5-Deoxyadenosine + Water -> 5-deoxyribose + Adenine  (cytoplasm)

3. N-acetylornithine carbamoyltransferase (ACOCT), EC 2.1.3.9
   N(2)-acetyl-L-ornithine + Carbamoyl phosphate -> N-Acetyl-L-citrulline + hydrogenphosphate  (cytoplasm)
   Genes: OUO_RS06740 or WP_001239816.1

4. Adenosylmethionine Decarboxylase (ADMDC), EC 4.1.1.50
   S-Adenosyl-L-methionine + proton -> S-Adenosylmethioninamine + Carbon dioxide  (cytoplasm)

5. amidase (AMID), EC 3.5.1.4
   4-Guanidinobutanamide + Water -> 4-Guanidinobutanoate + Ammonium  (cytoplasm)
   Genes: OUO_RS07035

6. L-Arginine:glycine amidinotransferase (ARGAMDTR)
   4-Aminobutanoate + L-arginine <-> 4-Guanidinobutanoate + Ornithine  (cytoplasm)
   Genes: WP_001155046.1 or OUO_RS09100

7. ornithine transaminase (ORNTA), EC 2.6.1.13
   2-Oxoglutarate + Ornithine -> L-Glutamate 5-semialdehyde + L-glutamate  (cytoplasm)

8. amidase (AMID2), EC 3.5.1.4
   Water + 2-Phenylacetamide -> Ammonium + phenylacetate  (cytoplasm)
   Genes: OUO_RS07035

9. amidase (AMID4), EC 3.5.1.4
   Acetamide + Water -> Acetate + Ammonium  (cytoplasm)
   Genes: OUO_RS07035

10. amidase (AMID5), EC 3.5.1.4
   Acrylamide + Water -> acrylate + Ammonium  (cytoplasm)
   Genes: OUO_RS07035

11. arginine decarboxylase (ARGDC), EC 4.1.1.19
   L-arginine + proton -> agmatinium(2+) + Carbon dioxide  (cytoplasm)
   Genes: OUO_RS03845 or WP_001158590.1

12. Agmantine deiminase (AGMD), EC 3.5.3.12
   agmatinium(2+) + Water -> N-Carbamoylputrescine + Ammonium  (cytoplasm)
   Genes: OUO_RS09930 or WP_000827267.1

13. Creatinine iminohydrolase (CRTNIH)
   creatinine + Water + proton <-> N-Methylhydantoin + Ammonium  (cytoplasm)
   Genes: OUO_RS04785 or WP_000825074.1 or OUO_RS04795

14. L-Erythro-4-Hydroxyglutamate:2-Oxoglutarate Aminotransferase (EHGLAT), EC 2.6.1.1
   2-Oxoglutarate + erythro-4-hydroxy-L-glutamate(1-) -> 4-hydroxy-2-oxoglutarate(2-) + L-glutamate  (cytoplasm)
   Genes: OUO_RS05455 or WP_000967336.1

15. 2-dehydro-3-deoxy-phosphogluconate aldolase (DDPGA), EC 4.1.2.14
   4-hydroxy-2-oxoglutarate(2-) <-> glyoxylate + Pyruvate  (cytoplasm)
   Genes: (OUO_RS03495 and OUO_RS03495) or OUO_RS03495

16. gamma-glutamyl-gamma aminobutyric acid dehydrogenase (GGGABADr), EC 1.2.1.-
   gamma-glutamyl-gamma-butyraldehyde + Water + Nicotinamide adenine dinucleotide phosphate <-> gamma-glutamyl-gamma aminobutyric acid + 2 proton + Nicotinamide adenine dinucleotide phosphate - reduced  (cytoplasm)
   Genes: WP_000860859.1 or OUO_RS07580

17. Gamma-glutamyl-gamma aminobutyric acid dehydrogenase, NAD (GGGABARr), EC 1.2.1.-
   gamma-glutamyl-gamma-butyraldehyde + Water + Nicotinamide adenine dinucleotide <-> gamma-glutamyl-gamma aminobutyric acid + 2 proton + Nicotinamide adenine dinucleotide - reduced  (cytoplasm)
   Genes: OUO_RS07580 or WP_000860859.1

18. Glutathionylspermidine synthetase (GSPMDS), EC 6.3.1.8
   ATP + Reduced glutathione + Spermidine -> ADP + Glutathionylspermidine + proton + hydrogenphosphate  (cytoplasm)
   Genes: WP_001197178.1

19. methylthioadenosine nucleosidase (MTAN), EC 3.2.2.16
   5-Methylthioadenosine + Water -> 5-Methylthio-D-ribose + Adenine  (cytoplasm)

20. L-ProlineNADP+ 5-oxidoreductase (P5CRyr), EC 1.5.1.2
   Nicotinamide adenine dinucleotide phosphate + L-proline <-> 1-Pyrroline-5-carboxylate + 2 proton + Nicotinamide adenine dinucleotide phosphate - reduced  (cytoplasm)
   Genes: OUO_RS07420 or WP_000404551.1

21. L-ProlineNAD+ 5-Oxidoreductase (PRO1x), EC 1.5.1.2, 1.5.99.8
   Nicotinamide adenine dinucleotide + L-proline -> 1-Pyrroline-5-carboxylate + 2 proton + Nicotinamide adenine dinucleotide - reduced  (cytoplasm)
   Genes: OUO_RS07420 or WP_000404551.1

22. Proline Dehydrogenase (PROD2), EC 1.5.-.-, 1.5.99.8
   Flavin adenine dinucleotide oxidized + L-proline -> 1-Pyrroline-5-carboxylate + Flavin adenine dinucleotide reduced + proton  (cytoplasm)
   Genes: OUO_RS09970

23. Proline dehydrogenase (trans-4-Hydroxy-L-proline) (PROD3), EC 1.5.99.8
   trans-4-hydroxy-L-proline + Flavin adenine dinucleotide oxidized <-> L-1-Pyrroline-3-hydroxy-5-carboxylate + Flavin adenine dinucleotide reduced + proton  (cytoplasm)
   Genes: OUO_RS09970

24. urease (UREA), EC 3.5.1.5
   Water + 2 proton + Urea -> Carbon dioxide + 2 Ammonium  (cytoplasm)
   Genes: (OUO_RS10060 and OUO_RS10060 and OUO_RS10055) or ((OUO_RS10035 or WP_000238762.1) and OUO_RS10030 and (WP_000357407.1 or OUO_RS10040) and (OUO_RS10045 or WP_000583028.1)) or OUO_RS05855

Genes: OUO_RS0102385, OUO_RS06740, WP_001239816.1, OUO_RS09930, WP_000827267.1, OUO_RS07035, WP_001155046.1, OUO_RS09100, OUO_RS03845, WP_001158590.1, OUO_RS04785, WP_000825074.1, OUO_RS04795, OUO_RS03495, OUO_RS05455, WP_000967336.1, WP_000860859.1, OUO_RS07580, WP_001197178.1, OUO_RS07420, WP_000404551.1, OUO_RS09970, OUO_RS10060, OUO_RS10055, OUO_RS10035, WP_000238762.1, OUO_RS10030, WP_000357407.1, OUO_RS10040, OUO_RS10045, WP_000583028.1, OUO_RS05855